Biosynthesis of amino acids - Streptomyces sp. JL2001
KEGG pathway stjl01230
Organism: Streptomyces sp. JL2001 (Prokaryotes > Bacteria > Actinomycetota > Streptomyces)
Derived from the reference map by orthology, which does not show that the pathway is active here.
Only part of this genome's gene assignments is listed here.
Class: Pathway map

This map presents a modular architecture of the biosynthesis pathways of twenty amino acids, which may be viewed as consisting of the core part and its extensions. The core part is the KEGG module for conversion of three-carbon compounds from glyceraldehyde-3P to pyruvate, together with the pathways around serine and glycine. This KEGG module is the most conserved one in the KEGG MODULE database and is found in almost all the completely sequenced genomes. The extensions are the pathways containing the reaction modules RM001, RM033, RM032, and RM002 for biosynthesis of branched-chain amino acids (left) and basic amino acids (bottom), and the pathways for biosynthesis of histidine and aromatic amino acids (top right). It is interesting to note that the so-called essential amino acids that cannot be synthesized in human and other organisms generally appear in these extensions. Furthermore, the bottom extension of basic amino acids appears to be most divergent containing multiple pathways for lysine biosynthesis and multiple gene sets for arginine biosynthesis.

## Lysine biosynthesis, succinyl-DAP pathway, aspartate => lysine (module M00016, complete in this genome)
1. L-Aspartate => 4-Phospho-L-aspartate. Reaction R00480.
2. 4-Phospho-L-aspartate => L-Aspartate 4-semialdehyde. Reaction R02291.
3. L-Aspartate 4-semialdehyde => (2S,4S)-4-Hydroxy-2,3,4,5-tetrahydrodipicolinate. Reaction R10147.
4. (2S,4S)-4-Hydroxy-2,3,4,5-tetrahydrodipicolinate => 2,3,4,5-Tetrahydrodipicolinate. 2,3,4,5-Tetrahydrodipicolinate + NAD+ + H2O <=> (2S,4S)-4-Hydroxy-2,3,4,5-tetrahydrodipicolinate + NADH + H+ (R04198, EC 1.17.1.8). Catalysed by 4-hydroxy-tetrahydrodipicolinate reductase: dapB (ACE1OA_09265). Alternatively: 2,3,4,5-Tetrahydrodipicolinate + NADP+ + H2O <=> (2S,4S)-4-Hydroxy-2,3,4,5-tetrahydrodipicolinate + NADPH + H+ (R04199, EC 1.17.1.8). Catalysed by 4-hydroxy-tetrahydrodipicolinate reductase: dapB.
5. 2,3,4,5-Tetrahydrodipicolinate => N-Succinyl-2-L-amino-6-oxoheptanedioate. Succinyl-CoA + 2,3,4,5-Tetrahydrodipicolinate + H2O <=> CoA + N-Succinyl-2-L-amino-6-oxoheptanedioate (R04365, EC 2.3.1.117). Catalysed by 2,3,4,5-tetrahydropyridine-2,6-dicarboxylate N-succinyltransferase: dapD (ACE1OA_26650).
6. N-Succinyl-2-L-amino-6-oxoheptanedioate => N-Succinyl-LL-2,6-diaminoheptanedioate. Reaction R04475.
7. N-Succinyl-LL-2,6-diaminoheptanedioate => LL-2,6-Diaminoheptanedioate. N-Succinyl-LL-2,6-diaminoheptanedioate + H2O <=> Succinate + LL-2,6-Diaminoheptanedioate (R02734, EC 3.5.1.18). Catalysed by succinyl-diaminopimelate desuccinylase: dapE (ACE1OA_12385).
8. LL-2,6-Diaminoheptanedioate <=> meso-2,6-Diaminoheptanedioate (R02735, EC 5.1.1.7). Catalysed by diaminopimelate epimerase: dapF (ACE1OA_08950).
9. meso-2,6-Diaminoheptanedioate => L-Lysine. Reaction R00451.

## Isoleucine biosynthesis, threonine => 2-oxobutanoate => isoleucine (module M00570, complete in this genome)
1. L-Threonine => 2-Oxobutanoate. L-Threonine <=> 2-Oxobutanoate + Ammonia (R00996, EC 4.3.1.19). Catalysed by threonine dehydratase: ilvA (ACE1OA_13190).
2. 2-Oxobutanoate => (S)-2-Aceto-2-hydroxybutanoate. Pyruvate + 2-Oxobutanoate <=> (S)-2-Aceto-2-hydroxybutanoate + CO2 (R08648, EC 2.2.1.6). Catalysed by acetolactate synthase I/III small subunit: ilvN (ACE1OA_10280).
3. (S)-2-Aceto-2-hydroxybutanoate <=> (R)-3-Hydroxy-3-methyl-2-oxopentanoate (R05069, EC 1.1.1.86). Catalysed by ketol-acid reductoisomerase: ilvC (ACE1OA_10275).
4. (R)-3-Hydroxy-3-methyl-2-oxopentanoate => (R)-2,3-Dihydroxy-3-methylpentanoate. (R)-2,3-Dihydroxy-3-methylpentanoate + NADP+ <=> (R)-3-Hydroxy-3-methyl-2-oxopentanoate + NADPH + H+ (R05068, EC 1.1.1.86). Catalysed by ketol-acid reductoisomerase: ilvC.
5. (R)-2,3-Dihydroxy-3-methylpentanoate => (S)-3-Methyl-2-oxopentanoic acid. Reaction R05070.
6. (S)-3-Methyl-2-oxopentanoic acid <=> L-Isoleucine. Reaction R02199.

## Arginine biosynthesis, ornithine => arginine (module M00844, complete in this genome)
1. Carbamoyl phosphate + L-Ornithine => L-Citrulline. Carbamoyl phosphate + L-Ornithine <=> Orthophosphate + L-Citrulline (R01398, EC 2.1.3.3). Catalysed by ornithine carbamoyltransferase: argF (ACE1OA_08370).
2. L-Citrulline + L-Aspartate => N-(L-Arginino)succinate. ATP + L-Citrulline + L-Aspartate <=> AMP + Diphosphate + N-(L-Arginino)succinate (R01954, EC 6.3.4.5). Catalysed by argininosuccinate synthase: ACE1OA_28465.
3. N-(L-Arginino)succinate => L-Arginine + Fumarate. N-(L-Arginino)succinate <=> Fumarate + L-Arginine (R01086, EC 4.3.2.1). Catalysed by argininosuccinate lyase: argH (ACE1OA_28470).

## Serine biosynthesis, glycerate-3P => serine (module M00020, partly present)
1. 3-Phospho-D-glycerate <=> 3-Phosphonooxypyruvate. Reaction R01513.
2. 3-Phosphonooxypyruvate <=> O-Phospho-L-serine. O-Phospho-L-serine + 2-Oxoglutarate <=> 3-Phosphonooxypyruvate + L-Glutamate (R04173, EC 2.6.1.52). Catalysed by phosphoserine aminotransferase: serC (ACE1OA_15330).
3. O-Phospho-L-serine => L-Serine. O-Phospho-L-serine + H2O <=> L-Serine + Orthophosphate (R00582, EC 3.1.3.3). Catalysed by phosphoserine phosphatase: serB (ACE1OA_27100).

## Further reactions
- Pyruvate => (S)-2-Acetolactate. (S)-2-Acetolactate + CO2 <=> 2 Pyruvate (R00226, EC 2.2.1.6). Catalysed by acetolactate synthase I/III small subunit: ilvN.
- (S)-2-Acetolactate <=> 3-Hydroxy-3-methyl-2-oxobutanoic acid (R05071, EC 1.1.1.86). Catalysed by ketol-acid reductoisomerase: ilvC.
- 3-Hydroxy-3-methyl-2-oxobutanoic acid => (R)-2,3-Dihydroxy-3-methylbutanoate. (R)-2,3-Dihydroxy-3-methylbutanoate + NADP+ <=> 3-Hydroxy-3-methyl-2-oxobutanoic acid + NADPH + H+ (R04440, EC 1.1.1.86). Catalysed by ketol-acid reductoisomerase: ilvC.
- L-Homoserine => O-Phospho-L-homoserine. ATP + L-Homoserine <=> ADP + O-Phospho-L-homoserine (R01771, EC 2.7.1.39). Catalysed by homoserine kinase: thrB (ACE1OA_11080); homoserine kinase type II: ACE1OA_12425.
- L-Cystathionine => L-Homocysteine. L-Cystathionine + H2O <=> L-Homocysteine + Ammonia + Pyruvate (R01286, EC 4.4.1.13). Catalysed by cysteine-S-conjugate beta-lyase: ACE1OA_18520.
- L-Homocysteine => L-Methionine. 5-Methyltetrahydropteroyltri-L-glutamate + L-Homocysteine <=> Tetrahydropteroyltri-L-glutamate + L-Methionine (R04405, EC 2.1.1.14). Catalysed by 5-methyltetrahydropteroyltriglutamate--homocysteine methyltransferase: metE (ACE1OA_08450).
- N-Acetyl-L-glutamate => N-Acetyl-L-glutamate 5-phosphate. ATP + N-Acetyl-L-glutamate <=> ADP + N-Acetyl-L-glutamate 5-phosphate (R02649, EC 2.7.2.8). Catalysed by acetylglutamate kinase: ACE1OA_11315.
- N-Acetyl-L-glutamate 5-phosphate => N-Acetyl-L-glutamate 5-semialdehyde. N-Acetyl-L-glutamate 5-semialdehyde + Orthophosphate + NADP+ <=> N-Acetyl-L-glutamate 5-phosphate + NADPH + H+ (R03443, EC 1.2.1.38). Catalysed by N-acetyl-gamma-glutamyl-phosphate reductase: argC (ACE1OA_28430).
- Phosphoenolpyruvate + D-Erythrose 4-phosphate => 2-Dehydro-3-deoxy-D-arabino-heptonate 7-phosphate. Phosphoenolpyruvate + D-Erythrose 4-phosphate + H2O <=> 2-Dehydro-3-deoxy-D-arabino-heptonate 7-phosphate + Orthophosphate (R01826, EC 2.5.1.54). Catalysed by 3-deoxy-7-phosphoheptulonate synthase: ACE1OA_25430.
- 2-Dehydro-3-deoxy-D-arabino-heptonate 7-phosphate => 3-Dehydroquinate. 2-Dehydro-3-deoxy-D-arabino-heptonate 7-phosphate <=> 3-Dehydroquinate + Orthophosphate (R03083, EC 4.2.3.4). Catalysed by 3-dehydroquinate synthase: aroB (ACE1OA_28905).
- 3-Dehydroquinate => 3-Dehydroshikimate. 3-Dehydroquinate <=> 3-Dehydroshikimate + H2O (R03084, EC 4.2.1.10). Catalysed by 3-dehydroquinate dehydratase II: aroQ (ACE1OA_28910).
- Shikimate 3-phosphate => 5-O-(1-Carboxyvinyl)-3-phosphoshikimate. Phosphoenolpyruvate + Shikimate 3-phosphate <=> Orthophosphate + 5-O-(1-Carboxyvinyl)-3-phosphoshikimate (R03460, EC 2.5.1.19). Catalysed by 3-phosphoshikimate 1-carboxyvinyltransferase: aroA (ACE1OA_09455), aroA (ACE1OA_11985).
- Glycerone phosphate <=> D-Glyceraldehyde 3-phosphate. D-Glyceraldehyde 3-phosphate <=> Glycerone phosphate (R01015, EC 5.3.1.1). Catalysed by triosephosphate isomerase (TIM): tpiA (ACE1OA_26495).
- 3-Phospho-D-glyceroyl phosphate <=> 3-Phospho-D-glycerate. ATP + 3-Phospho-D-glycerate <=> ADP + 3-Phospho-D-glyceroyl phosphate (R01512, EC 2.7.2.3). Catalysed by phosphoglycerate kinase: pgk (ACE1OA_26490).
- Phosphoenolpyruvate => Pyruvate. ATP + Pyruvate <=> ADP + Phosphoenolpyruvate (R00200, EC 2.7.1.40). Catalysed by pyruvate kinase: pyk (ACE1OA_10755), pyk (ACE1OA_26100).
- L-Methionine => S-Adenosyl-L-methionine. Orthophosphate + Diphosphate + S-Adenosyl-L-methionine <=> ATP + L-Methionine + H2O (R00177, EC 2.5.1.6). Catalysed by S-adenosylmethionine synthetase: metK (ACE1OA_29000).
- Indoleglycerol phosphate => L-Tryptophan. L-Serine + Indoleglycerol phosphate <=> L-Tryptophan + D-Glyceraldehyde 3-phosphate + H2O (R02722, EC 4.2.1.20). Catalysed by tryptophan synthase alpha chain: trpA (ACE1OA_25850).
- LysW-gamma-L-alpha-aminoadipyl 6-phosphate => LysW-gamma-L-alpha-aminoadipate 6-semialdehyde. LysW-gamma-L-alpha-aminoadipyl 6-phosphate + NADPH + H+ <=> LysW-gamma-L-alpha-aminoadipate 6-semialdehyde + NADP+ + Orthophosphate (R09777, EC 1.2.1.103). Catalysed by [amino group carrier protein]-6-phospho-L-2-aminoadipate/5-phospho-L-glutamate reductase: argC (ACE1OA_11350), argC (ACE1OA_31005).
- D-Erythrose 4-phosphate + D-Fructose 6-phosphate <=> Sedoheptulose 7-phosphate + D-Glyceraldehyde 3-phosphate. Sedoheptulose 7-phosphate + D-Glyceraldehyde 3-phosphate <=> D-Erythrose 4-phosphate + D-Fructose 6-phosphate (R08575, EC 2.2.1.2). Catalysed by transaldolase: tal (ACE1OA_26555).
- O-Phospho-L-homoserine => L-Threonine. O-Phospho-L-homoserine + H2O <=> L-Threonine + Orthophosphate (R01466, EC 4.2.3.1). Catalysed by threonine synthase: ACE1OA_12615.
- LysW-L-glutamyl 5-phosphate => LysW-L-glutamate 5-semialdehyde. LysW-L-glutamyl 5-phosphate + NADPH + H+ <=> LysW-L-glutamate 5-semialdehyde + NADP+ + Orthophosphate (R10931, EC 1.2.1.106). Catalysed by [amino group carrier protein]-6-phospho-L-2-aminoadipate/5-phospho-L-glutamate reductase: argC.
- L-Glutamate => L-Glutamyl 5-phosphate. ATP + L-Glutamate <=> ADP + L-Glutamyl 5-phosphate (R00239, EC 2.7.2.11). Catalysed by glutamate 5-kinase: proB (ACE1OA_22965).
- (R)-2-Methylmalate => 2-Methylmaleate. (R)-2-Methylmalate <=> 2-Methylmaleate + H2O (R03896, EC 4.2.1.35). Catalysed by 3-isopropylmalate/(R)-2-methylmalate dehydratase small subunit: leuD (ACE1OA_10020).
- 2-Methylmaleate => D-erythro-3-Methylmalate. 2-Methylmaleate + H2O <=> D-erythro-3-Methylmalate (R03898, EC 4.2.1.35). Catalysed by 3-isopropylmalate/(R)-2-methylmalate dehydratase small subunit: leuD.
- Prephenate => Phenylpyruvate. Prephenate <=> Phenylpyruvate + H2O + CO2 (R01373, EC 4.2.1.51). Catalysed by prephenate dehydratase: pheA (ACE1OA_16995).
- L-Arogenate => L-Phenylalanine. L-Arogenate <=> L-Phenylalanine + H2O + CO2 (R00691, EC 4.2.1.51). Catalysed by prephenate dehydratase: pheA.
- D-Ribose 5-phosphate => 5-Phospho-alpha-D-ribose 1-diphosphate. ATP + D-Ribose 5-phosphate <=> AMP + 5-Phospho-alpha-D-ribose 1-diphosphate (R01049, EC 2.7.6.1). Catalysed by ribose-phosphate pyrophosphokinase: ACE1OA_20565.
- 5-Phospho-alpha-D-ribose 1-diphosphate => 1-(5-Phospho-D-ribosyl)-ATP. 1-(5-Phospho-D-ribosyl)-ATP + Diphosphate <=> ATP + 5-Phospho-alpha-D-ribose 1-diphosphate (R01071, EC 2.4.2.17). Catalysed by ATP phosphoribosyltransferase: hisG (ACE1OA_29140).
- Phosphoribosyl-AMP => 5-(5-Phospho-D-ribosylaminoformimino)-1-(5-phosphoribosyl)-imidazole-4-carboxamide. Phosphoribosyl-AMP + H2O <=> 5-(5-Phospho-D-ribosylaminoformimino)-1-(5-phosphoribosyl)-imidazole-4-carboxamide (R04037, EC 3.5.4.19). Catalysed by phosphoribosyl-AMP cyclohydrolase: hisI (ACE1OA_25810).
- N-(5'-Phospho-D-1'-ribulosylformimino)-5-amino-1-(5''-phospho-D-ribosyl)-4-imidazolecarboxamide => D-erythro-1-(Imidazol-4-yl)glycerol 3-phosphate. N-(5'-Phospho-D-1'-ribulosylformimino)-5-amino-1-(5''-phospho-D-ribosyl)-4-imidazolecarboxamide + L-Glutamine <=> D-erythro-1-(Imidazol-4-yl)glycerol 3-phosphate + 1-(5'-Phosphoribosyl)-5-amino-4-imidazolecarboxamide + L-Glutamate (R04558, EC 4.3.2.10). Catalysed by imidazole glycerol-phosphate synthase subunit HisH: hisH (ACE1OA_25775).
- L-Histidinol phosphate => L-Histidinol. L-Histidinol phosphate + H2O <=> L-Histidinol + Orthophosphate (R03013, EC 3.1.3.15). Catalysed by histidinol-phosphatase: hisN (ACE1OA_12005).
- 3-Methyl-2-oxobutanoic acid => alpha-Isopropylmalate. alpha-Isopropylmalate + CoA <=> Acetyl-CoA + 3-Methyl-2-oxobutanoic acid + H2O (R01213, EC 2.3.3.13). Catalysed by 2-isopropylmalate synthase: cimA (ACE1OA_10160), leuA (ACE1OA_23300).
- alpha-Isopropylmalate => (2R,3S)-3-Isopropylmalate. (2R,3S)-3-Isopropylmalate <=> alpha-Isopropylmalate (R10170, EC 4.2.1.33). Catalysed by 3-isopropylmalate/(R)-2-methylmalate dehydratase small subunit: leuD.
- L-Glutamine => L-Glutamate. 2 L-Glutamate + NADP+ <=> L-Glutamine + 2-Oxoglutarate + NADPH + H+ (R00114, EC 1.4.1.13). Catalysed by glutamate synthase (NADPH) large chain: gltB (ACE1OA_25905); glutamate synthase (NADPH) small chain: ACE1OA_25910.
- Glycine <=> L-Serine. 5,10-Methylenetetrahydrofolate + Glycine + H2O <=> Tetrahydrofolate + L-Serine (R00945, EC 2.1.2.1). Catalysed by glycine hydroxymethyltransferase: glyA (ACE1OA_10480), glyA (ACE1OA_11040), glyA (ACE1OA_13705).
- L-Serine => Pyruvate. L-Serine <=> Pyruvate + Ammonia (R00220, EC 4.3.1.19). Catalysed by threonine dehydratase: ilvA.
- 2-Oxoglutarate <=> L-Glutamate. L-Alanine + 2-Oxoglutarate <=> Pyruvate + L-Glutamate (R00258, EC 2.6.1.2). Catalysed by alanine-synthesizing transaminase: ACE1OA_26285.
- L-Histidinol => L-Histidine. L-Histidinol + 2 NAD+ + H2O <=> L-Histidine + 2 NADH + 2 H+ (R01158, EC 1.1.1.23). Catalysed by histidinol dehydrogenase: hisD (ACE1OA_25755).

## Modules complete in this genome
- Histidine biosynthesis, PRPP => histidine (M00026)
- Ectoine biosynthesis, aspartate => ectoine (M00033)
- PRPP biosynthesis, ribose-5P => PRPP (M00005)
- Pentose phosphate pathway, non-oxidative phase, fructose-6P => ribose-5P (M00007)
- Lysine biosynthesis, succinyl-DAP pathway, aspartate => lysine (M00016)
- Isoleucine biosynthesis, threonine => 2-oxobutanoate => isoleucine (M00570)
- Leucine biosynthesis, 2-oxoisovalerate => 2-oxoisocaproate (M00432)
- Arginine biosynthesis, ornithine => arginine (M00844)
